D-Arginine and D-ornithine metabolism in Brevundimonas subvibrioides (strain ATCC 15264 / DSM 4735 / LMG 14903 / NBRC 16000 / CB 81)
Subsystem of Path2Models BMID000000140284, a genome-scale metabolic model of Brevundimonas subvibrioides (strain ATCC 15264 / DSM 4735 / LMG 14903 / NBRC 16000 / CB 81). It holds 3 reactions and 1 gene.
The model assigns no subsystems; reactions are grouped by the KEGG pathway of their KEGG reaction, so a group may be only a fragment of its pathway. Arrows are two-way because the pipeline did not curate directions.

- D-argininium(1+) + a 2-oxocarboxylate <-> 5-guanidino-2-oxopentanoate + a D-amino acid in the intracellular. D-Arginine:2-oxoglutarate aminotransferase (EC 2.6.1.21), encoded by Bresu_1784.
- D-ornithinium(1+) + a 2-oxocarboxylate <-> 5-amino-2-oxopentanoic acid zwitterion + a D-amino acid in the intracellular. D-Ornithine:2-oxoglutarate aminotransferase (EC 2.6.1.21), encoded by Bresu_1784.
- NH4(+) + 5-amino-2-oxopentanoic acid zwitterion + hydrogen peroxide <-> D-ornithinium(1+) + H2O + dioxygen in the intracellular. D-Ornithine:oxygen oxidoreductase (deaminating) (EC 1.4.3.3), encoded by Bresu_1784.